Drug metabolism in Escherichia coli 5412
Subsystem of AGORA2 Escherichia coli 5412, a genome-scale metabolic model of Escherichia coli 5412, version 2.01. It holds 184 reactions and 3 genes.

reaction | equation | compartment | EC | gene rule | PMID
1-hydroxy S-ibuprofen beta-glucuronidase | 1-hydroxy S-ibuprofen-glucuronide + H2O → 1-hydroxy S-ibuprofen + D-glucuronate + H+ | cytosol | - | 1005561.3.2132_56.peg | -
1-OH-midazolam-glucuronide beta-glucuronidase | 1-OH-midazolam-glucuronide + H2O → 1-OH-midazolam + D-glucuronate | cytosol | - | 1005561.3.2132_56.peg | -
2-hydroxy-atorvastatin-acyl-glucuronide beta-glucuronidase | 2-hydroxy-atorvastatin-acyl-glucuronide + H2O → 2-hydroxy-atorvastatin-acid / ortho-hydroxy-atorvastatin acid + D-glucuronate + H+ | cytosol | - | 1005561.3.2132_56.peg | -
2-hydroxy-atorvastatin-lactone-glucuronide beta-glucuronidase | 2-hydroxy-atorvastatin-lactone-glucuronide + H2O → 2-hydroxy-atorvastatin-lactone / ortho-hydroxy-atorvastatin lactone + D-glucuronate | cytosol | - | 1005561.3.2132_56.peg | -
2-hydroxy-S-ibuprofen beta-glucuronidase | 2-hydroxy S-ibuprofen-glucuronide + H2O → 2-hydroxy-S-ibuprofen + D-glucuronate + H+ | cytosol | - | 1005561.3.2132_56.peg | -
2-Hydroxy Carbamazepine Glucuronide beta-glucuronidase | 2-Hydroxy Carbamazepine Glucuronide + H2O → 2-Hydroxycarbamazepine + D-glucuronate | cytosol | - | 1005561.3.2132_56.peg | -
2-Hydroxymetronidazole Glucuronide beta-glucuronidase | 2-Hydroxymetronidazole Glucuronide + H2O → 2-Hydroxymetronidazole + D-glucuronate | cytosol | - | 1005561.3.2132_56.peg | -
3-hydroxy S-ibuprofen beta-glucuronidase | 3-hydroxy S-ibuprofen-glucuronide + H2O → 3-hydroxy S-ibuprofen + D-glucuronate + H+ | cytosol | - | 1005561.3.2132_56.peg | -
3-Hydroxy Carbamazepine Glucuronide beta-glucuronidase | 3-Hydroxy Carbamazepine Glucuronide + H2O → 3-Hydroxycarbamazepine + D-glucuronate | cytosol | - | 1005561.3.2132_56.peg | -
3-Hydroxydesloratadine Glucuronide beta-glucuronidase | 3-Hydroxydesloratadine Glucuronide + H2O → 3-Hydroxydesloratadine + D-glucuronate | cytosol | - | 1005561.3.2132_56.peg | -
3-Hydroxy N-Desethylamiodarone Glucuronide (3-Hydroxy_MDEA_Glc) (M15) beta-glucuronidase | 3-Hydroxy N-Desethylamiodarone Glucuronide (3-Hydroxy_MDEA_Glc) (M15) + H2O → 3-Hydroxy N-Desethylamiodarone (3-Hydroxy_MDEA) (M8) + D-glucuronate | cytosol | - | 1005561.3.2132_56.peg | -
3-Hydroxymorphinan O-Glucuronide beta-glucuronidase | 3-Hydroxymorphinan O-Glucuronide + H2O → 3-Hydroxymorphinan + D-glucuronate | cytosol | - | 1005561.3.2132_56.peg | -
4-Dehydroxytempol 1-O-Glucuronide beta-glucuronidase | 4-Dehydroxytempol 1-O-Glucuronide + H2O → 4-Dehydroxytempol + D-glucuronate + H+ | cytosol | - | 1005561.3.2132_56.peg | -
4-OH-midazolam-glucuronide beta-glucuronidase | 4-OH-midazolam-glucuronide + H2O → 4-OH-midazolam + D-glucuronate | cytosol | - | 1005561.3.2132_56.peg | -
4-Hydroxydiclofenac Glucuronide beta-glucuronidase | 4-Hydroxydiclofenac Glucuronide + H2O → 4-Hydroxydiclofenac + D-glucuronate + H+ | cytosol | - | 1005561.3.2132_56.peg | -
4-Hydroxybenzyl Ketoprofen Glucuronide beta-glucuronidase | 4-Hydroxybenzyl Ketoprofen Glucuronide + H2O → 4-Hydroxybenzyl Ketoprofen + D-glucuronate + H+ | cytosol | - | 1005561.3.2132_56.peg | -
4-Hydroxy Levamisole Glucuronide beta-glucuronidase | 4-Hydroxy Levamisole Glucuronide + H2O → 4-Hydroxy Levamisole (M1) + D-glucuronate | cytosol | - | 1005561.3.2132_56.peg | -
4-Hydroxymethamphetamine Glucuronide beta-glucuronidase | 4-Hydroxymethamphetamine Glucuronide + H2O → 4-Hydroxymethamphetamine + D-glucuronate + H+ | cytosol | - | 1005561.3.2132_56.peg | -
4-Hydroxypropranolol Glucuronide beta-glucuronidase | 4-Hydroxypropranolol Glucuronide + H2O → 4-Hydroxypropanolol + D-glucuronate | cytosol | - | 1005561.3.2132_56.peg | -
4-Hydroxy Triazolam Glucuronide beta-glucuronidase | 4-Hydroxy Triazolam Glucuronide + H2O → 4-Hydroxytriazolam + D-glucuronate | cytosol | - | 1005561.3.2132_56.peg | -
4-Hydroxyvoriconazole Glucuronide beta-glucuronidase | 4-Hydroxyvoriconazole Glucuronide + H2O → 4-Hydroxyvoriconazole + D-glucuronate + H+ | cytosol | - | 1005561.3.2132_56.peg | -
5-hydroxy-fluvastatin-glucuronide beta-glucuronidase | 5-hydroxy-fluvastatin-glucuronide + H2O → 5-hydroxy-fluvastatin + D-glucuronate | cytosol | - | 1005561.3.2132_56.peg | -
5-Hydroxy-Sulfapyridine-O-Glucuronide beta-glucuronidase | 5-Hydroxy-Sulfapyridine-O-Glucuronide + H2O → 5-Hydroxy-Sulfapyridine + D-glucuronate + H+ | cytosol | - | 1005561.3.2132_56.peg | -
6-beta-OH-gliclazide-glucuronide beta-glucuronidase | 6-beta-OH-gliclazide-glucuronide + H2O → 6-beta-OH-gliclazide + D-glucuronate | cytosol | - | 1005561.3.2132_56.peg | -
6-hydroxy-fluvastatin-glucuronide beta-glucuronidase | 6-hydroxy-fluvastatin-glucuronide + H2O → 6-hydroxy-fluvastatin + D-glucuronate | cytosol | - | 1005561.3.2132_56.peg | -
7-beta-OH-gliclazide beta-glucuronidase | 7-beta-OH-gliclazide-glucuronide + H2O → 7-beta-OH-gliclazide + D-glucuronate | cytosol | - | 1005561.3.2132_56.peg | -
7-hydroxy-Efavirenz Glucuronide beta-glucuronidase | 7-hydroxy-Efavirenz Glucuronide + H2O → 7-hydroxy-Efavirenz + D-glucuronate + H+ | cytosol | - | 1005561.3.2132_56.peg | -
8 14-Dihydroxyefavirenz Glucuronide beta-glucuronidase | 8,14-Dihydroxyefavirenz Glucuronide + H2O → 8,14-Dihydroxyefavirenz + D-glucuronate + H+ | cytosol | - | 1005561.3.2132_56.peg | -
8-hydroxy-Efavirenz Glucuronide beta-glucuronidase | 8-hydroxy-Efavirenz Glucuronide + H2O → 8-hydroxy-Efavirenz + D-glucuronate + H+ | cytosol | - | 1005561.3.2132_56.peg | -
5-aminosalicylic acid acetylation | 5-Aminosalicylic Acid (Mesalamine) + Acetyl-CoA → N-Acetyl-5-Aminosalicylic Acid + CoA | cytosol | - | 1005561.3.1971_48.peg | -
Acetaminophen glucuronide beta-glucuronidase | Acetaminophen glucuronide + H2O → acetaminophen/ paracetamol + D-glucuronate | cytosol | - | 1005561.3.2132_56.peg | -
Acetaminophen Glucuronide beta-glucuronidase | Acetaminophen Glucuronide + H2O → acetaminophen/ paracetamol + D-glucuronate | cytosol | - | 1005561.3.2132_56.peg | -
Acetyl 4-Aminobenzoylglycine Glucuronide beta-glucuronidase | Acetyl 4-Aminobenzoylglycine Glucuronide + H2O → Acetyl 4-Aminobenzoylglycine + D-glucuronate | cytosol | - | 1005561.3.2132_56.peg | -
Glycerone Phosphate Phosphohydrolase (Fostamatinib), periplasmatic | O2 [periplasm] + R788 (Fostamatinib) [periplasm] → CO2 [periplasm] + H+ [cytosol] + phosphate [cytosol] + R406 [periplasm] | several | - | - | -
4-Hydroxyalprazolam Glucuronide beta-glucuronidase | 4-Hydroxyalprazolam Glucuronide + H2O → 4-Hydroxyalprazolam + D-glucuronate | cytosol | - | 1005561.3.2132_56.peg | -
Alpha-Hydroxyalprazolam Glucuronide beta-glucuronidase | Alpha-Hydroxyalprazolam Glucuronide + H2O → Alpha-Hydroxyalprazolam + D-glucuronate | cytosol | - | 1005561.3.2132_56.peg | -
Desmethylalfentanil Glucuronide (AM14 Glucuronide) beta-glucuronidase | Desmethylalfentanil Glucuronide (AM14 Glucuronide) + H2O → Desmethylalfentanil (AM14) + D-glucuronate + H+ | cytosol | - | 1005561.3.2132_56.peg | -
AM1c-glucuronide (cyclosporine) beta-glucuronidase | AM1c-glucuronide (cyclosporine) + H2O → AM1c (cyclosporine) + D-glucuronate | cytosol | - | 1005561.3.2132_56.peg | -
N-(4-Hydroxyphenyl)Propanamide Glucuronide (AM5 Glucuronide) beta-glucuronidase | N-(4-Hydroxyphenyl)Propanamide Glucuronide (AM5 Glucuronide) + H2O → N-(4-Hydroxyphenyl)Propanamide (AM5) + D-glucuronate + H+ | cytosol | - | 1005561.3.2132_56.peg | -
Desmethylnoralfentanil Glucuronide (AM6 Glucuronide) beta-glucuronidase | Desmethylnoralfentanil Glucuronide (AM6 Glucuronide) + H2O → Desmethylnoralfentanil (AM6) + D-glucuronate + H+ | cytosol | - | 1005561.3.2132_56.peg | -
Carboxylamiodarone Glucuronide (M19) beta-glucuronidase | Carboxylamiodarone Glucuronide (M19) + H2O → Carboxylamiodarone (M12) + D-glucuronate + H+ | cytosol | - | 1005561.3.2132_56.peg | -
Amiodarone Glucuronide (M16) beta-glucuronidase | Amiodarone Glucuronide (M16) + H2O → Amiodarone + D-glucuronate + H+ | cytosol | - | 1005561.3.2132_56.peg | -
Amantadine M6 Glucuronide beta-glucuronidase | Amantadine M6 Glucuronide + H2O → Oxidation Product Of M3 M6 + D-glucuronate | cytosol | - | 1005561.3.2132_56.peg | -
4-Aminobenzoylglycine Glucuronide beta-glucuronidase | 4-Aminobenzoylglycine Glucuronide + H2O → 4-Aminobenzoylglycine + D-glucuronate | cytosol | - | 1005561.3.2132_56.peg | -
atorvastatin-acyl-glucuronide / G2 beta-glucuronidase | atorvastatin-acyl-glucuronide / G2 → atorvastatin-lactone + D-glucuronate | cytosol | - | 1005561.3.2132_56.peg | -
atorvastatin-ether-glucuronide -G1 beta-glucuronidase | atorvastatin-ether-glucuronide -G1 + 2 H2O → atorvastatin-acid + 2 D-glucuronate | cytosol | - | 1005561.3.2132_56.peg | -
atorvastatin-lactone-ether-glucuronide / G3 beta-glucuronidase | atorvastatin-lactone-ether-glucuronide / G3 + H2O → atorvastatin-lactone + D-glucuronate | cytosol | - | 1005561.3.2132_56.peg | -
Bis-(P-Hydroxy-Phenyl)-Pyridyl-2-Methane Glucuronide beta-glucuronidase | Bis-(P-Hydroxy-Phenyl)-Pyridyl-2-Methane Glucuronide + H2O → (Bis-(P-Hydroxyphenyl)-Pyridyl-2-Methane + D-glucuronate + H+ | cytosol | - | 1005561.3.2132_56.peg | -
BILR M10 beta-glucuronidase | BILR M10 + H2O → BILR 355 + D-glucuronate + H+ | cytosol | - | 1005561.3.2132_56.peg | -
BILR M12 beta-glucuronidase | BILR M12 + H2O → BILR M7 + D-glucuronate + H+ | cytosol | - | 1005561.3.2132_56.peg | -
BILR M15 beta-glucuronidase | BILR M15 + H2O → BILR M14 + D-glucuronate + H+ | cytosol | - | 1005561.3.2132_56.peg | -
BILR M16 beta-glucuronidase | BILR M16 + H2O → BILR 355 + D-glucuronate + H+ | cytosol | - | 1005561.3.2132_56.peg | -
Bosentan Glucuronide beta-glucuronidase | Bosentan Glucuronide + H2O → Bosentan + D-glucuronate + H+ | cytosol | - | 1005561.3.2132_56.peg | -
Benzoic Acid Glucuronide beta-glucuronidase | Benzoic Acid Glucuronide + H2O → benzoate + D-glucuronate + H+ | cytosol | - | 1005561.3.2132_56.peg | -
Chloramphenicol Microbiota nitroreduction, periplasmatic | Chloramphenicol [periplasm] + H+ [cytosol] + NADPH [cytosol] ⇌ H2O [cytosol] + NADP+ [cytosol] + Nitrosochloramphenicol [periplasm] | several | - | - | -
S-carboxy ibuprofen beta-glucuronidase | S-carboxy ibuprofen glucuronide + H2O → S-carboxy ibuprofen + D-glucuronate + H+ | cytosol | - | 1005561.3.2132_56.peg | -
Carbamazepine Glucuronide beta-glucuronidase | Carbamazepine Glucuronide + H2O → Carbamazepine + D-glucuronate | cytosol | - | 1005561.3.2132_56.peg | -
Cytochrome Cbb3 oxidase (Ubiquinol), periplasmatic | 4 H+ [cytosol] + 0.5 O2 [cytosol] + Ubiquinol-8 [cytosol] → H2O [cytosol] + 4 H+ [periplasm] + Ubiquinone-8 [cytosol] | several | - | - | -
CD6168 Glucuronide beta-glucuronidase | CD6168 Glucuronide + H2O → CD6168 + D-glucuronate + 2 H+ | cytosol | - | 1005561.3.2132_56.peg | -
Chloramphenicol 3-Glucuronide beta-glucuronidase | Chloramphenicol 3-Glucuronide + H2O → Chloramphenicol + D-glucuronate | cytosol | - | 1005561.3.2132_56.peg | -
Carboxycelecoxib Glucuronide beta-glucuronidase | Carboxycelecoxib Glucuronide + H2O → Carboxycelecoxib + D-glucuronate + H+ | cytosol | - | 1005561.3.2132_56.peg | -
Celecoxib Glucuronide beta-glucuronidase | Celecoxib Glucuronide + H2O → Celecoxib + D-glucuronate | cytosol | - | 1005561.3.2132_56.peg | -
Clopidogrel Acyl-Beta-D-Glucuronide beta-glucuronidase | Clopidogrel Acyl-Beta-D-Glucuronide + H2O → Clopidogrel Carboxylic Acid + D-glucuronate | cytosol | - | 1005561.3.2132_56.peg | -
cerivastatin-M1-glucuronide beta-glucuronidase | cerivastatin-M1-glucuronide + H2O → cerivastatin-M1 + D-glucuronate | cytosol | - | 1005561.3.2132_56.peg | -
cerivastatin-M23-glucuronide beta-glucuronidase | cerivastatin-M23-glucuronide + H2O → cerivastatin-M23 + D-glucuronate | cytosol | - | 1005561.3.2132_56.peg | -
Clonazepam Microbiota nitroreduction, periplasmatic | Clonazepam [periplasm] + 3 H+ [cytosol] + 3 NADPH [cytosol] ⇌ 7-Aminoclonazepam [periplasm] + 2 H2O [cytosol] + 3 NADP+ [cytosol] | several | - | - | -
Deaminated Amiodarone Glucuronide (M14) beta-glucuronidase | Deaminated Amiodarone Glucuronide (M14) + H2O → Deaminated Amiodarone (M5) + D-glucuronate | cytosol | - | 1005561.3.2132_56.peg | -
Diclofenac Acyl Glucuronide beta-glucuronidase | Diclofenac Acyl Glucuronide + H2O → Diclofenac + D-glucuronate + H+ | cytosol | - | 1005561.3.2132_56.peg | -
Di-N-Desethylamiodarone Glucuronide Conjugate (DDEA_Glc) beta-glucuronidase | Di-N-Desethylamiodarone Glucuronide Conjugate (DDEA_Glc) + H2O → Di-N-Desethylamiodarone (DDEA) + D-glucuronate | cytosol | - | 1005561.3.2132_56.peg | -
Desmethylastemozole Glucuronide beta-glucuronidase | Desmethylastemozole Glucuronide + H2O → Desmethylastemizole + D-glucuronate | cytosol | - | 1005561.3.2132_56.peg | -
Digoxin 16-Glucuronide beta-glucuronidase | Digoxin 16-Glucuronide + H2O → Digoxin + D-glucuronate + H+ | cytosol | - | 1005561.3.2132_56.peg | -
Deleobuvir Glucuronide beta-glucuronidase | Deleobuvir Glucuronide + H2O → Deleobuvir + D-glucuronate + 2 H+ | cytosol | - | 1005561.3.2132_56.peg | -
Donepezil Metabolite M11 beta-glucuronidase | Donepezil Metabolite M11 + H2O → 6-O-Desmethyldonepezil + D-glucuronate | cytosol | - | 1005561.3.2132_56.peg | -
Donepezil Metabolite M12 beta-glucuronidase | Donepezil Metabolite M12 + H2O → 5-O-Desmethyl Donepezil + D-glucuronate | cytosol | - | 1005561.3.2132_56.peg | -
Donepezil Metabolite M13 beta-glucuronidase | Donepezil Metabolite M13 + H2O → Donepezil Metabolite M9 + D-glucuronate | cytosol | - | 1005561.3.2132_56.peg | -
Donepezil Metabolite M14 beta-glucuronidase | Donepezil Metabolite M14 + H2O → Donepezil Metabolite M9 + D-glucuronate | cytosol | - | 1005561.3.2132_56.peg | -
Etravarine Dihydroxylated Glucuronide beta-glucuronidase | Etravarine Dihydroxylated Glucuronide + H2O → Etravarine Dihydroxylated (M4, M5, M6) + D-glucuronate + H+ | cytosol | - | 1005561.3.2132_56.peg | -
Dihydroxyvoriconazole Glucuronide beta-glucuronidase | Dihydroxyvoriconazole Glucuronide + H2O → Dihydroxyvoriconazole + D-glucuronate + H+ | cytosol | - | 1005561.3.2132_56.peg | -
Dextrorphan O-Glucuronide beta-glucuronidase | Dextrorphan O-Glucuronide + H2O → Dextrorphan + D-glucuronate + H+ | cytosol | - | 1005561.3.2132_56.peg | -
Efavirenz Glucuronide beta-glucuronidase | Efavirenz Glucuronide + H2O → Efavirenz + D-glucuronate + H+ | cytosol | - | 1005561.3.2132_56.peg | -
Eltrombopag Glucuronide (M2) beta-glucuronidase | Eltrombopag Glucuronide (M2) + H2O → Eltrombopag + D-glucuronate + H+ | cytosol | - | 1005561.3.2132_56.peg | -
Eltrombopag M4 (Glucuronide Conjugate) beta-glucuronidase | Eltrombopag M4 (Glucuronide Conjugate) + H2O → D-glucuronate + H+ + Sb_Y (Intermediate Of M4) | cytosol | - | 1005561.3.2132_56.peg | -
Estradiol-17-glucuronide beta-glucuronidase | 17beta-estradiol 3-glucosiduronic acid + H2O → Estradiol c + D-glucuronate + H+ | cytosol | - | 1005561.3.2132_56.peg | -
Estriol-16-glucuronide beta-glucuronidase | 16-Glucuronide-estriol + H2O → Estriol c + D-glucuronate + H+ | cytosol | - | 1005561.3.2132_56.peg | -
Estrone-3-glucuronide beta-glucuronidase | estrone 3-glucosiduronic acid + H2O → Estrone cytosol + D-glucuronate + H+ | cytosol | - | 1005561.3.2132_56.peg | -
Ezetimibe Glucuronide beta-glucuronidase | Ezetimibe Glucuronide + H2O → Ezetimibe + D-glucuronate | cytosol | - | 1005561.3.2132_56.peg | -
Cytosine Deaminase (5-Fluorocytosine) | 5-Fluorocytosine + H2O + H+ → 5-Fluorouracil + Ammonium | cytosol | - | 1005561.3.439.peg | -
Cytosine Deaminase (5-Fluorocytosine), periplasmatic | 5-Fluorocytosine + H2O + H+ → 5-Fluorouracil + Ammonium | periplasm | - | - | -
fluvstatin-glucuronide beta-glucuronidase | fluvstatin-glucuronide + H2O → fluvastatin + D-glucuronate | cytosol | - | 1005561.3.2132_56.peg | -
des-isopropyl-dihydro-fluvastatin-tetranor-glucuronide beta-glucuronidase | des-isopropyl-dihydro-fluvastatin-tetranor-glucuronide + H2O → des-isopropyl-dihydro-fluvastatin-tetranor + D-glucuronate | cytosol | - | 1005561.3.2132_56.peg | -
Galantamine Glucuronide beta-glucuronidase | Galantamine Glucuronide + H2O → D-glucuronate + Galantamine | cytosol | - | 1005561.3.2132_56.peg | -
Gemfibrozil 1-O-Beta-Glucuronide beta-glucuronidase | Gemfibrozil 1-O-Beta-Glucuronide + H2O → D-glucuronate + Gemfibrozil + H+ | cytosol | - | 1005561.3.2132_56.peg | -
M3 Glucuronide beta-glucuronidase | M3 Glucuronide + H2O → D-glucuronate + Gemfibrozil M3 (Benzoic Acid Metabolite) + H+ | cytosol | - | 1005561.3.2132_56.peg | -
M2 Glucuronide beta-glucuronidase | M2 Glucuronide + H2O → D-glucuronate + Gemfibrozil M2 (Benzyl Alcohol Metabolite) + H+ | cytosol | - | 1005561.3.2132_56.peg | -
M1 Glucuronide beta-glucuronidase | M1 Glucuronide + H2O → D-glucuronate + Gemfibrozil M1 (4-Ring Hydroxylated Metabolite) + H+ | cytosol | - | 1005561.3.2132_56.peg | -
glucuronide-thiomethyl-acetaminophen conjugate beta-glucuronidase | glucuronide-thiomethyl-acetaminophen conjugate + H2O → D-glucuronate + thiomethyl-conjugate-acetaminophen | cytosol | - | 1005561.3.2132_56.peg | -
H+/K+ Gastric/Non-Gastric P-ATPase And ABC ATPase, periplasmatic | ATP [cytosol] + H2O [cytosol] + potassium [periplasm] → ADP [cytosol] + H+ [periplasm] + potassium [cytosol] + phosphate [cytosol] | several | 3.6.3.10, 3.6.3.12 | - | -
Hesperetin 3 7-Diglucuronide beta-glucuronidase | H2O + Hesperetin 3,7-Diglucuronide → D-glucuronate + Hesperetin 7-O-Glucuronide (Aglycone Of Hesperidin) | cytosol | - | 1005561.3.2132_56.peg | -
Hesperetin 7-O-Glucuronide (Aglycone Of Hesperidin) beta-glucuronidase | H2O + Hesperetin 7-O-Glucuronide (Aglycone Of Hesperidin) → D-glucuronate + Hesperetin | cytosol | - | 1005561.3.2132_56.peg | -
Hesperetin 3 7-Diglucuronide beta-glucuronidase | H2O + Hesperetin 3,7-Diglucuronide → D-glucuronate + Hesperetin 3-O-Glucuronide (Aglycone Of Hesperidin) | cytosol | - | 1005561.3.2132_56.peg | -
Hesperetin 3-O-Glucuronide (Aglycone Of Hesperidin) beta-glucuronidase | H2O + Hesperetin 3-O-Glucuronide (Aglycone Of Hesperidin) → D-glucuronate + Hesperetin | cytosol | - | 1005561.3.2132_56.peg | -
Hesperetin 3-O-Glucuronide 7-Sulfate beta-glucuronidase | H2O + Hesperetin 3-O-Glucuronide 7-Sulfate → D-glucuronate + H+ + Hesperetin 7-O-Sulfate | cytosol | - | 1005561.3.2132_56.peg | -
Hesperetin 7-O-Glucuronide 3-Sulfate beta-glucuronidase | H2O + Hesperetin 7-O-Glucuronide 3-Sulfate → D-glucuronate + H+ + Hesperetin 3-O-Sulfate | cytosol | - | 1005561.3.2132_56.peg | -
ibuprofen acyl glucuronide beta-glucuronidase | H2O + ibuprofen acyl glucuronide → D-glucuronate + H+ + ibuprofen-S | cytosol | - | 1005561.3.2132_56.peg | -
Indomethacin Glucuronide beta-glucuronidase | H2O + Indomethacin Glucuronide → D-glucuronate + H+ + Indomethacin | cytosol | - | 1005561.3.2132_56.peg | -
Indanyl Glucuronide M1 beta-glucuronidase | H2O + Indanyl Glucuronide M1 → D-glucuronate + H+ + Indinavir | cytosol | - | 1005561.3.2132_56.peg | -
5-aminosalicylic acid acetylation | Acetyl-CoA + Isoniazid ⇌ N-Acetylisoniazid + CoA | cytosol | - | 1005561.3.1971_48.peg | -
Isosorbide 5-Mononitrate 2-Beta-D-Glucuronide beta-glucuronidase | H2O + Isosorbide 5-Mononitrate 2-Beta-D-Glucuronide → D-glucuronate + Isosorbide 5-Mononitrate | cytosol | - | 1005561.3.2132_56.peg | -
Ketoprofen Glucuronide beta-glucuronidase | H2O + Ketoprofen Glucuronide → D-glucuronate + H+ + Ketoprofen (2-(3-Benzoylphenyl)Propionic Acid) | cytosol | - | 1005561.3.2132_56.peg | -
Losartan-N1-glucuronide beta-glucuronidase | H2O + Losartan-N1-glucuronide → D-glucuronate + H+ + Losartan | cytosol | - | 1005561.3.2132_56.peg | -
Losartan-M4 (glucuronide derivative) beta-glucuronidase | H2O + Losartan-M4 (glucuronide derivative) → D-glucuronate + H+ + Losartan-E3174/ losartan-M6 | cytosol | - | 1005561.3.2132_56.peg | -
Losartan-N2-glucuronide / Losartan-M7 beta-glucuronidase | H2O + Losartan-N2-glucuronide / Losartan-M7 → D-glucuronate + H+ + Losartan | cytosol | - | 1005561.3.2132_56.peg | -
Midazolam-glucuronide beta-glucuronidase | H2O + Midazolam-Glucuronide → D-glucuronate + H+ + Midazolam | cytosol | - | 1005561.3.2132_56.peg | -
Midazolam Glucuronide beta-glucuronidase | H2O + Midazolam Glucuronide → D-glucuronate + Midazolam | cytosol | - | 1005561.3.2132_56.peg | -
Misonidazole Glucuronide beta-glucuronidase | H2O + Misonidazole Glucuronide → D-glucuronate + Misonidazole | cytosol | - | 1005561.3.2132_56.peg | -
Morphine 3-Glucuronide beta-glucuronidase | H2O + Morphine 3-Glucuronide → D-glucuronate + H+ + Morphine | cytosol | - | 1005561.3.2132_56.peg | -
Morphine 6-Glucuronide beta-glucuronidase | H2O + Morphine 6-Glucuronide → D-glucuronate + H+ + Morphine | cytosol | - | 1005561.3.2132_56.peg | -
Metronidazole Beta-D-Glucuronide beta-glucuronidase | H2O + Metronidazole Beta-D-Glucuronide → D-glucuronate + Metronidazole | cytosol | - | 1005561.3.2132_56.peg | -
Nisoldipine (M5) Glucuronide beta-glucuronidase | H2O + Nisoldipine (M5) Glucuronide → D-glucuronate + H+ + Nisoldipine (M5) | cytosol | - | 1005561.3.2132_56.peg | -
Norverapamil Glucuronide beta-glucuronidase | H2O + H+ + Norverapamil Glucuronide → D-glucuronate + Norverapamil | cytosol | - | 1005561.3.2132_56.peg | -
beta-glucuronidase reaction product export Norverapamil, periplasmatic | Norverapamil [cytosol] → Norverapamil [periplasm] | several | - | - | -
Nitrazepam Microbiota nitroreduction, periplasmatic | 3 H+ [periplasm] + 3 NADPH [cytosol] + Nitrazepam, Benzalin, Neozepam [periplasm] ⇌ 7-Amino Nitrozepam [periplasm] + 2 H2O [periplasm] + 3 NADP+ [cytosol] | several | - | - | -
N-Hydroxylated Phenacetin Glucuronide beta-glucuronidase | N-Hydroxylated Phenacetin Glucuronide + H2O → N-Hydroxylated Phenacetin + D-glucuronate | cytosol | - | 1005561.3.2132_56.peg | -
O-Desmethylepigalantamine Glucuronide beta-glucuronidase | H2O + O-Desmethylepigalantamine Glucuronide → D-glucuronate + O-Desmethylepigalantamine | cytosol | - | 1005561.3.2132_56.peg | -
O-Desmethylgalantamine Glucuronide beta-glucuronidase | H2O + O-Desmethylgalantamine Glucuronide → D-glucuronate + O-Desmethylgalantamine | cytosol | - | 1005561.3.2132_56.peg | -
Etravarine Monohydroxylated Glucuronide (M7) beta-glucuronidase | H2O + Etravarine Monohydroxylated Glucuronide (M7) → D-glucuronate + H+ + Etravarine Monohydroxylated (M1, M2, M3) | cytosol | - | 1005561.3.2132_56.peg | -
Phenobarbital O-Glucuronide beta-glucuronidase | H2O + Phenobarbital O-Glucuronide → D-glucuronate + P-Hydroxyphenobarbital | cytosol | - | 1005561.3.2132_56.peg | -
3-(3-Hydroxyphenyl)Propionate Glucuronide beta-glucuronidase | H2O + 3-(3-Hydroxyphenyl)Propionate Glucuronide → D-glucuronate + p-hydroxyphenylpropionic acid | cytosol | - | 1005561.3.2132_56.peg | -
Phenacetin Glucuronide beta-glucuronidase | H2O + Phenacetin Glucuronide → N-Hydroxylated Phenacetin + D-glucuronate | cytosol | - | 1005561.3.2132_56.peg | -
Probenecid Acyl Beta-D-Glucuronide beta-glucuronidase | H2O + Probenecid Acyl Beta-D-Glucuronide → D-glucuronate + H+ + Probenecid | cytosol | - | 1005561.3.2132_56.peg | -
Prontosil Glucuronide beta-glucuronidase | H2O + Prontosil Glucuronide → D-glucuronate + Prontosil | cytosol | - | 1005561.3.2132_56.peg | -
Propranolol Glucuronide beta-glucuronidase | H2O + Propranolol Glucuronide → D-glucuronate + Propranolol | cytosol | - | 1005561.3.2132_56.peg | -
Paroxetine Mii Glucuronide beta-glucuronidase | H2O + Paroxetine Mii Glucuronide → D-glucuronate + H+ + Paroxetine Mii | cytosol | - | 1005561.3.2132_56.peg | -
Paroxetine Mi Glucuronide beta-glucuronidase | H2O + Paroxetine Mi Glucuronide → D-glucuronate + H+ + Paroxetine Mi | cytosol | - | 1005561.3.2132_56.peg | -
pitavastatin-glucuronide beta-glucuronidase | 2 H2O + pitavastatin-glucuronide → 2 D-glucuronate + 2 H+ + pitavastatin | cytosol | - | 1005561.3.2132_56.peg | -
pravastatin glucuronide beta-glucuronidase | H2O + pravastatin glucuronide → D-glucuronate + pravastatin | cytosol | - | 1005561.3.2132_56.peg | -
Lactam N-Glucuronide Of R406 beta-glucuronidase | H2O + Lactam N-Glucuronide Of R406 → D-glucuronate + H+ + R406 | cytosol | - | 1005561.3.2132_56.peg | -
Glucuronide R529 beta-glucuronidase | H2O + Glucuronide R529 → D-glucuronate + H+ + R529 | cytosol | - | 1005561.3.2132_56.peg | -
Regorafenib-glucuronide beta-glucuronidase | H2O + regorafenib-N-ß-glucuronide → D-glucuronate + H+ + Regorafenib | cytosol | - | 1005561.3.2132_56.peg | -
Repaglinide Acyl-Beta-D-Glucuronide beta-glucuronidase | H2O + Repaglinide Acyl-Beta-D-Glucuronide → D-glucuronate + H+ + Repaglinide | cytosol | - | 1005561.3.2132_56.peg | -
SKF 104557 Carbamyl Glucuronide beta-glucuronidase | H2O + SKF 104557 Carbamyl Glucuronide → CO2 + D-glucuronate + H+ + SKF 104557 (N-Despropyl Ropinirole) | cytosol | - | 1005561.3.2132_56.peg | -
SKF 96990 Glucuronide beta-glucuronidase | H2O + SKF 96990 Glucuronide → D-glucuronate + SKF 96990 | cytosol | - | 1005561.3.2132_56.peg | -
SKF 89124 Glucuronide beta-glucuronidase | H2O + SKF 89124 Glucuronide → D-glucuronate + Hydroxy Ropinirole | cytosol | - | 1005561.3.2132_56.peg | -
rosuvastatin-glucuronide beta-glucuronidase | 2 H2O + rosuvastatin-glucuronide → 2 D-glucuronate + 2 H+ + rosuvastatin | cytosol | - | 1005561.3.2132_56.peg | -
R-6-Hydroxywarfarin Glucuronate beta-glucuronidase | R-6-Hydroxywarfarin Glucuronate + H2O → R-6-Hydroxywarfarin + D-glucuronate + 2 H+ | cytosol | - | 1005561.3.2132_56.peg | -
R-7-Hydroxy Warfarin Glucuronate beta-glucuronidase | R-7-Hydroxy Warfarin Glucuronate + H2O → R-7-Hydroxywarfarin + D-glucuronate + 2 H+ | cytosol | - | 1005561.3.2132_56.peg | -
R-8-Hydroxywarfarin Glucuronate beta-glucuronidase | R-8-Hydroxywarfarin Glucuronate + H2O → R-8-Hydroxywarfarin + D-glucuronate + 2 H+ | cytosol | - | 1005561.3.2132_56.peg | -
SCH 488128 beta-glucuronidase | H2O + SCH 488128 → Ezetimibe + D-glucuronate | cytosol | - | 1005561.3.2132_56.peg | -
SCH 57871 Glucuronide beta-glucuronidase | H2O + SCH 57871 Glucuronide → D-glucuronate + SCH 57871 | cytosol | - | 1005561.3.2132_56.peg | -
Selenate reductase (2-demethylmenaquinone), periplasmatic | 2-Demethylmenaquinol 8 [cytosol] + selenate [periplasm] → 2-Demethylmenaquinone 8 [cytosol] + H2O [periplasm] + selenite [periplasm] | several | - | - | -
Selenate reductase (Menaquinol), periplasmatic | Menaquinol 8 [cytosol] + selenate [periplasm] → H2O [periplasm] + Menaquinone 8 [cytosol] + selenite [periplasm] | several | - | - | -
Nw 1689 Acyl Glucuronide beta-glucuronidase | H2O + Nw 1689 Acyl Glucuronide → D-glucuronate + H+ + Nw 1689 (N-Dealkylated Safinamide) | cytosol | - | 1005561.3.2132_56.peg | -
Sulfathiazole Glucuronide beta-glucuronidase | H2O + Sulfathiazole Glucuronide → D-glucuronate + Sulfathiazole | cytosol | - | 1005561.3.2132_56.peg | -
simvastatin-acyl-glucuronide beta-glucuronidase | H2O + simvastatin-acyl-glucuronide → D-glucuronate + H+ + simvastatin dihydroxy acid form | cytosol | - | 1005561.3.2132_56.peg | -
2-Sulfamoylacetylphenol Glucuronide beta-glucuronidase | H2O + 2-Sulfamoylacetylphenol Glucuronide → D-glucuronate + H+ + 2-Sulfamoylacetylphenol | cytosol | - | 1005561.3.2132_56.peg | -
SN38 glucuronide beta-glucuronidase | H2O + SN38 glucuronide → D-glucuronate + H+ + SN-38 | cytosol | - | 1005561.3.2132_56.peg | -
Sulfinpyrazone Glucuronide beta-glucuronidase | H2O + Sulfinpyrazone Glucuronide → D-glucuronate + Sulfinpyrazone | cytosol | - | 1005561.3.2132_56.peg | -
Sulfinpyrazone Sulfone Glucuronide beta-glucuronidase | H2O + Sulfinpyrazone Sulfone Glucuronide → D-glucuronate + Sulfinpyrazone Sulfone | cytosol | - | 1005561.3.2132_56.peg | -
Sitagliptin M3 (Ether Glucuronide Conjugate Of A Hydroxylated Derivative) beta-glucuronidase | H2O + Sitagliptin M3 (Ether Glucuronide Conjugate Of A Hydroxylated Derivative) → D-glucuronate + Sitagliptin | cytosol | - | 1005561.3.2132_56.peg | -
Sitagliptin M4 (N-Carbomyl Glucuronide Conjugate) beta-glucuronidase | H2O + H+ + Sitagliptin M4 (N-Carbomyl Glucuronide Conjugate) → CO2 + D-glucuronate + Sitagliptin | cytosol | - | 1005561.3.2132_56.peg | -
S-4-Hydroxywarfarin Glucuronate beta-glucuronidase | S-4-Hydroxywarfarin Glucuronate + H2O → S-4-Hydroxywarfarin + D-glucuronate + 2 H+ | cytosol | - | 1005561.3.2132_56.peg | -
S-6-Hydroxywarfarin Glucuronate beta-glucuronidase | S-6-Hydroxywarfarin Glucuronate + H2O → S-6-Hydroxywarfarin + D-glucuronate + 2 H+ | cytosol | - | 1005561.3.2132_56.peg | -
N-(2-Methyl-3-Chlorophenyl)-Anthranilic Acid beta-glucuronidase | H2O + N-(2-Methyl-3-Chlorophenyl)-Anthranilic Acid → D-glucuronate + H+ + Tolfenamic Acid | cytosol | - | 1005561.3.2132_56.peg | -
Troglitazone Glucuronide beta-glucuronidase | H2O + Troglitazone Glucuronide → D-glucuronate + Troglitazone | cytosol | - | 1005561.3.2132_56.peg | -
NAD(P) transhydrogenase, periplasmatic | 2 H+ [periplasm] + NADH [cytosol] + NADP+ [cytosol] → 2 H+ [cytosol] + NAD+ [cytosol] + NADPH [cytosol] | several | 1.6.1.1 | - | -
N-(2-Hydroxymethyl-3-Chlorophenyl)-Anthranilic Acid beta-glucuronidase | H2O + N-(2-Hydroxymethyl-3-Chlorophenyl)-Anthranilic Acid → D-glucuronate + H+ + Tolfenamic Acid 2 | cytosol | - | 1005561.3.2132_56.peg | -
N-(2-Hydroxymethyl-3-Chloro-4-Hydroxyphenyl)-Anthranilic Acid beta-glucuronidase | H2O + N-(2-Hydroxymethyl-3-Chloro-4-Hydroxyphenyl)-Anthranilic Acid → D-glucuronate + H+ + Tolfenamic Acid 2A | cytosol | - | 1005561.3.2132_56.peg | -
N-(2-Formyl-3-Chlorophenyl) Anthranilic Acid beta-glucuronidase | H2O + N-(2-Formyl-3-Chlorophenyl) Anthranilic Acid → D-glucuronate + H+ + Tolfenamic Acid 3 | cytosol | - | 1005561.3.2132_56.peg | -
Tolfenamic Acid M4A beta-glucuronidase | H2O + Tolfenamic Acid M4A → D-glucuronate + H+ + Tolfenamic Acid 1A | cytosol | - | 1005561.3.2132_56.peg | -
N-(2-Methyl-3- Chloro-4-Hydroxyphenyl)-Anthranilic Acid beta-glucuronidase | H2O + N-(2-Methyl-3- Chloro-4-Hydroxyphenyl)-Anthranilic Acid → D-glucuronate + H+ + Tolfenamic Acid 1A | cytosol | - | 1005561.3.2132_56.peg | -
Tolfenamic Acid M5A beta-glucuronidase | H2O + Tolfenamic Acid M5A → D-glucuronate + Tolfenamic Acid 1B | cytosol | - | 1005561.3.2132_56.peg | -
Tolfenamic Acid M5B beta-glucuronidase | H2O + Tolfenamic Acid M5B → D-glucuronate + N-(2-Methyl-3-Chloro-5-Hydroxyphenyl)-Anthranilic Acid | cytosol | - | 1005561.3.2132_56.peg | -
N-(2-Methyl-3-Chloro-5-Hydroxyphenyl)-Anthranilic Acid beta-glucuronidase | H2O + N-(2-Methyl-3-Chloro-5-Hydroxyphenyl)-Anthranilic Acid → D-glucuronate + H+ + Tolfenamic Acid 1B | cytosol | - | 1005561.3.2132_56.peg | -
N-(2-Carboxy-3-Chlorophenyl)-Anthranilic Acid beta-glucuronidase | H2O + N-(2-Carboxy-3-Chlorophenyl)-Anthranilic Acid → D-glucuronate + H+ + Tolfenamic Acid 4 | cytosol | - | 1005561.3.2132_56.peg | -
N-(2-Methyl-3-Chloro-4-Metoxyphenyl)-Anthranilic Acid beta-glucuronidase | H2O + N-(2-Methyl-3-Chloro-4-Metoxyphenyl)-Anthranilic Acid → D-glucuronate + H+ + Tolfenamic Acid 1X | cytosol | - | 1005561.3.2132_56.peg | -
Telmisartan Glucuronide beta-glucuronidase | H2O + Telmisartan Glucuronide → D-glucuronate + H+ + Telmisartan | cytosol | - | 1005561.3.2132_56.peg | -
Tolcapone N-Acetyl Amino Glucuronide beta-glucuronidase | H2O + Tolcapone N-Acetyl Amino Glucuronide → D-glucuronate + Tolcapone N-Acetyl Amino Metabolite | cytosol | - | 1005561.3.2132_56.peg | -
Tolcapone Amine Glucuronide beta-glucuronidase | H2O + Tolcapone Amine Glucuronide → D-glucuronate + Tolcapone Amine Derivative | cytosol | - | 1005561.3.2132_56.peg | -
Tolcapone 3-Beta-D-Glucuronide beta-glucuronidase | H2O + Tolcapone 3-Beta-D-Glucuronide → D-glucuronate + Tolcapone | cytosol | - | 1005561.3.2132_56.peg | -
Tempol 1-O-Glucuronide And 4-O-Glucoside beta-glucuronidase | H2O + Tempol 1-O-Glucuronide And 4-O-Glucoside → D-glucuronate + H+ + Tempol 4-O-Glucoside | cytosol | - | 1005561.3.2132_56.peg | -
Tempol 4-O-Glucuronide beta-glucuronidase | H2O + Tempol 4-O-Glucuronide → D-glucuronate + H+ + Tempol Hydroxylamine | cytosol | - | 1005561.3.2132_56.peg | -
thiomethyl-sulphoxide-acetaminophen-glucuronide beta-glucuronidase | H2O + thiomethyl-sulphoxide-acetaminophen-glucuronide → D-glucuronate + thiomethyl-sulphoxide-conjugate-acetaminophen | cytosol | - | 1005561.3.2132_56.peg | -
Eltrombopag M3 (Glucuronide Conjugate) beta-glucuronidase | 2 S-Adenosyl-L-homocysteine + Eltrombopag M3 (Glucuronide Conjugate) + 4 H+ + 2 NADH → 2 S-Adenosyl-L-methionine + D-glucuronate + 2 NAD+ + Sb-611855 (Intermediate Of M3) | cytosol | - | 1005561.3.2132_56.peg | -
glucuronide-conjugate of 3-methoxy-acetaminophen beta-glucuronidase | S-Adenosyl-L-methionine + glucuronide-conjugate of 3-methoxy-acetaminophen + H2O → 3-methoxy-acetaminophen + S-Adenosyl-L-homocysteine + D-glucuronate + H+ | cytosol | - | 1005561.3.2132_56.peg | -

Genes: 1005561.3.2132_56.peg, 1005561.3.1971_48.peg, 1005561.3.439.peg